Mergem of CHO translated to metanetx (mergem v1.1.0) (natJimenez/eukaryo_methods): folate polyglutamylation
Organism: an organism or community that the file does not name
5 reactions and 8 genes.

1. methylene-tetrahydrofolylpolyglutamate synthetase
   L-glutamate + ATP => ADP + phosphate  (cytosol)
   Genes: gp_EGW__ONE____FIVE____ONE____TWO____NINE______FOUR____SIX______ONE__ or gp_EGV__NINE____SIX____THREE____SIX____NINE______FOUR____SIX______ONE__ or gp_EGW__ONE____TWO____ZERO____THREE____ONE______FOUR____SIX______ONE__ or gp_EGW__ZERO____SEVEN____SIX____SEVEN____SEVEN______FOUR____SIX______ONE__

2. folylpoly-α-glutamate synthetase
   L-glutamate + ATP => ADP + phosphate  (cytosol)
   Genes: gp_EGV__NINE____SIX____THREE____SIX____NINE______FOUR____SIX______ONE__ or gp_EGW__ONE____TWO____ZERO____THREE____ONE______FOUR____SIX______ONE__ or gp_EGW__ZERO____SEVEN____SIX____SEVEN____SEVEN______FOUR____SIX______ONE__ or gp_EGW__ONE____FIVE____ONE____TWO____NINE______FOUR____SIX______ONE__

3. formate:tetrahydropteroylpolyglutamate ligase
   a tetrahydrofolate + ATP + formate => an N10-formyltetrahydrofolate + ADP + phosphate  (cytosol)
   Genes: gp_EGV__NINE____NINE____SEVEN____SIX____FIVE______FOUR____SIX______ONE__ or gp_EGV__NINE____FIVE____NINE____THREE____SIX______FOUR____SIX______ONE__

4. 10-formyl-tetrahydrofolylpolyglutamate synthetase
   L-glutamate + ATP => ADP + phosphate  (cytosol)
   Genes: gp_EGW__ONE____FIVE____ONE____TWO____NINE______FOUR____SIX______ONE__ or gp_EGW__ONE____TWO____ZERO____THREE____ONE______FOUR____SIX______ONE__ or gp_EGV__NINE____SIX____THREE____SIX____NINE______FOUR____SIX______ONE__ or gp_EGW__ZERO____SEVEN____SIX____SEVEN____SEVEN______FOUR____SIX______ONE__

5. 5,10-methylenetetrahydrofolate:glycine hydroxymethyltransferase
   L-serine + a tetrahydrofolate <=> glycine + a 5,10-methylenetetrahydrofolate + H2O  (cytosol)
   Genes: gp_EGW__ZERO____ONE____TWO____SEVEN____NINE______FOUR____SIX______ONE__ or gp_EGW__ZERO____TWO____TWO____SIX____SEVEN______FOUR____SIX______ONE__

Genes: gp_EGW__ONE____FIVE____ONE____TWO____NINE______FOUR____SIX______ONE__, gp_EGV__NINE____SIX____THREE____SIX____NINE______FOUR____SIX______ONE__, gp_EGW__ONE____TWO____ZERO____THREE____ONE______FOUR____SIX______ONE__, gp_EGW__ZERO____SEVEN____SIX____SEVEN____SEVEN______FOUR____SIX______ONE__, gp_EGV__NINE____NINE____SEVEN____SIX____FIVE______FOUR____SIX______ONE__, gp_EGV__NINE____FIVE____NINE____THREE____SIX______FOUR____SIX______ONE__, gp_EGW__ZERO____ONE____TWO____SEVEN____NINE______FOUR____SIX______ONE__, gp_EGW__ZERO____TWO____TWO____SIX____SEVEN______FOUR____SIX______ONE__